Nitrotoluene degradation in Parabacteroides distasonis (strain ATCC 8503 / DSM 20701 / NCTC 11152)
Subsystem of Path2Models BMID000000140276, a genome-scale metabolic model of Parabacteroides distasonis (strain ATCC 8503 / DSM 20701 / NCTC 11152). It holds 1 reaction and 2 genes.
The model assigns no subsystems; reactions are grouped by the KEGG pathway of their KEGG reaction, so a group may be only a fragment of its pathway. Arrows are two-way because the pipeline did not curate directions.

- 2,4-Diamino-6-nitrotoluene <-> 2,4-Diamino-6-hydroxylaminotoluene in the intracellular. R08034 (EC 1.12.7.2, 1.12.99.6, 1.2.7.1, 1.2.7.4, 1.2.99.2, 2.1.1.245), encoded by BDI_1811 or BDI_1812. KEGG R08034.

Genes: BDI_1811, BDI_1812